# De Novo Triacylglycerol Biosynthesis TG(a-25:0/18:0/i-14:0) (SMP0038957, PW039861)

Organism: Homo sapiens
Category: Metabolic

## Description
A triglyceride (TG, triacylglycerol, TAG, or triacylglyceride) is an ester derived from glycerol and three fatty acids. Triglycerides are the main constituents of body fat in humans and other animals, as well as vegetable fat. They are also present in the blood to enable the bidirectional transference of adipose fat and blood glucose from the liver, and are a major component of human skin oils. (Wikipedia) De novo biosynthesis of triglycerides is also known as the phosphatidic acid pathway, and it is mainly associated with the liver and adipose tissue. All membrane-localized enzymes are coloured dark green in the image. First, dihydroxyacetone phosphate (or glycerone phosphate) from glycolysis is used by the cytosolic enzyme glycerol-3-phosphate dehydrogenase [NAD(+)] to synthesize sn-glycerol 3-phosphate. Second, the mitochondrial outer membrane enzyme glycerol-3-phosphate acyltransferase esterifies an acyl-group to the sn-1 position of sn-glycerol 3-phosphate to form 1-acyl-sn-glycerol 3-phosphate (lysophosphatidic acid or LPA). The next three steps are localized to the endoplasmic reticulum membrane. The enzyme 1-acyl-sn-glycerol-3-phosphate acyltransferase converts LPA into phosphatidic acid (1,2-diacyl-sn-glycerol 3-phosphate) by esterifying an acyl-group to the sn-2 position of the glycerol backbone. Next, magnesium-dependent phosphatidate phosphatase catalyzes the conversion of phosphatidic acid into diacylglycerol. Last, the enzyme diacylglycerol O-acyltransferase synthesizes triacylglycerol from diacylglycerol and a fatty acyl-CoA.

## Reactions and transport
1. NADH + Dihydroxyacetone phosphate + Hydrogen Ion => NAD + Glycerol 3-phosphate; catalysed by Glycerol-3-phosphate dehydrogenase [NAD(+)], cytoplasmic (GPD1)
2. Anteisopentacosanoyl-CoA + Glycerol 3-phosphate => Coenzyme A + LPA(a-25:0/0:0); catalysed by Glycerol-3-phosphate acyltransferase 1, mitochondrial (GPAM)
3. LPA(a-25:0/0:0) + Stearoyl-CoA => Coenzyme A + PA(a-25:0/18:0); catalysed by 1-acyl-sn-glycerol-3-phosphate acyltransferase alpha (AGPAT1)
4. Water + PA(a-25:0/18:0) => DG(a-25:0/18:0/0:0) + Phosphate; catalysed by Phosphatidate phosphatase LPIN1 (LPIN1)
5. DG(a-25:0/18:0/0:0) + Isotetradecanoyl-CoA => Coenzyme A + TG(a-25:0/18:0/i-14:0); catalysed by Diacylglycerol O-acyltransferase 1 (DGAT1)

## Linked pathways
Glycolysis via Dihydroxyacetone phosphate

## Proteins
Glycerol-3-phosphate acyltransferase 1, mitochondrial (GPAM, Q9HCL2); Glycerol-3-phosphate dehydrogenase [NAD(+)], cytoplasmic (GPD1, P21695); 1-acyl-sn-glycerol-3-phosphate acyltransferase alpha (AGPAT1, Q99943); Diacylglycerol O-acyltransferase 1 (DGAT1, O75907); Phosphatidate phosphatase LPIN1 (LPIN1, Q14693)

## Metabolites
Anteisopentacosanoyl-CoA; Coenzyme A; DG(a-25:0/18:0/0:0); Dihydroxyacetone phosphate; Glycerol 3-phosphate; Hydrogen Ion; Isotetradecanoyl-CoA; LPA(a-25:0/0:0); NAD; NADH; PA(a-25:0/18:0); Phosphate; Stearoyl-CoA; TG(a-25:0/18:0/i-14:0); Water

## References
PMID 18238778, PMID 21873652, PMID 16214399, PMID 8944226, PMID 24549054, PMID 7772607, PMID 14702039, PMID 17974005